1-Acyl-sn-glycero-3-phosphoglycerol (N-C14:1) metabolism (SMP0678146)

Organism: Escherichia coli K-12
Category: Metabolite Pathway / Metabolic
Propagated by homology from SMP0653498

Summary
The metabolism of 1-Acyl-sn-glycero-3-phosphoethanolamine compounds represents a tightly coordinated sequence of biosynthetic and degradative processes that connect lipid metabolism with central carbon pathways such as glycolysis. The pathway typically begins with the formation of glycerol 3-phosphate, generated through the NADPH-dependent reduction of dihydroxyacetone phosphate (DHAP) by glycerol-3-phosphate dehydrogenase, linking the lipid pathway to glycolytic intermediates. This glycerol 3-phosphate then serves as a foundational scaffold for phospholipid biosynthesis. In the first acylation step, glycerol-3-phosphate acyltransferase transfers an acyl group from a corresponding acyl-CoA (such as lauroyl-, myristoyl-, or palmitoyl-CoA) to the sn-1 position, producing a lysophosphatidic acid (LysoPA) species. A second acyl chain, typically unsaturated, is added at the sn-2 position by 1-acylglycerol-3-phosphate O-acyltransferase, forming a fully acylated phosphatidic acid (PA). This PA is then activated by CDP-diglyceride synthetase using cytidine triphosphate (CTP) to yield CDP-diacylglycerol (CDP-DG), a key intermediate in the biosynthesis of phospholipids. Through the action of phosphatidylserine synthase, L-serine is incorporated to form phosphatidylserine (PS), which is subsequently decarboxylated by phosphatidylserine decarboxylase to produce phosphatidylethanolamine (PE). This PE can then undergo N-acylation of its ethanolamine headgroup, catalyzed by phospholipase A1, which transfers an additional acyl group (often saturated) from an acyl-CoA to form 1-Acyl-sn-glycero-3-phosphoethanolamine (N-acyl-PE). At this point, the N-acyl-PE molecule may function as a membrane-associated signaling or structural lipid. However, it can also be routed back into central metabolism. Glycerophosphoryl diester phosphodiesterase hydrolyzes the compound to yield 1-acyl-sn-glycerol 3-phosphate, ethanolamine, and a proton. The liberated ethanolamine is further catabolized by ethanolamine ammonia-lyase, which converts it into acetaldehyde and ammonia. Acetaldehyde is then oxidized by acetaldehyde dehydrogenase in the presence of NAD⁺ and Coenzyme A to form acetyl-CoA, a core metabolic intermediate that feeds directly into the TCA cycle or glycolysis via the acetyl-CoA.

References
PMID 8041620, PMID 9278503, PMID 16738553, PMID 10074094, PMID 6251087, PMID 6997313, PMID 1557036, PMID 2995358, PMID 2002065, PMID 9205837, PMID 3042771, PMID 7610040, PMID 1851953, PMID 2829735, PMID 9098055